Gut microbiome atlas model msp_0555: Phenylalanine, tyrosine and tryptophan biosynthesis
Organism: [Subdoligranulum] sp. CAG:314 & CIM:MAG 76 (metagenomic species pangenome msp_0555)
18 reactions.
The model file names no subsystems; reactions are grouped by the subsystem or pathway that their identifiers have in BiGG, VMH, KEGG or MetaCyc, so a group may be only a fragment of its pathway.

1. L-Serine hydro-lyase (adding indoleglycerol-phosphate), EC 4.2.1.20
   L-Serine + indol => H2O + L-Tryptophan  (cytosol)

2. L-Arogenate hydro-lyase (decarboxylating), EC 4.2.1.51, 4.2.1.91
   H+ + Pretyrosine => H2O + CO2 + L-Phenylalanine  (cytosol)

3. L-arogenate:NAD+ oxidoreductase, EC 1.3.1.43, 1.3.1.78, 1.3.1.79
   NADP + Pretyrosine => NADPH + CO2 + L-Tyrosine  (cytosol)

4. Phosphoenolpyruvate:D-erythrose-4-phosphate, EC 2.5.1.54, 4.1.2.15
   H2O + Phosphoenolpyruvate + D-Erythrose4-phosphate => Phosphate + H+ + DAHP  (cytosol)

5. 2-Dehydro-3-deoxy-D-arabino-heptonate 7-phosphate phosphate-lyase, EC 4.2.3.4, 4.6.1.3
   DAHP => Phosphate + H+ + 5-Dehydroquinate  (cytosol)

6. 3-Dehydroquinate hydro-lyase, EC 4.2.1.10
   5-Dehydroquinate => H2O + 3-Dehydroshikimate  (cytosol)

7. Shikimate:NADP+ 5-oxidoreductase, EC 1.1.1.25, 1.1.1.282
   NADP + Shikimate <=> NADPH + H+ + 3-Dehydroshikimate  (cytosol)

8. (1S,2R)-1-C-(indol-3-yl)glycerol 3-phosphate, EC 4.1.2.8, 4.2.1.20
   Glyceraldehyde3-phosphate + indol => Indoleglycerol phosphate  (cytosol)

9. ATP:shikimate 3-phosphotransferase, EC 2.7.1.71
   ATP + Shikimate => ADP + 3-phosphoshikimate  (cytosol)

10. Phosphoenolpyruvate:3-phosphoshikimate, EC 2.5.1.19
   Phosphoenolpyruvate + 3-phosphoshikimate <=> Phosphate + H+ + 5-O--1-Carboxyvinyl-3-phosphoshikimate  (cytosol)

11. 5-O-(1-Carboxyvinyl)-3-phosphoshikimate phosphate-lyase, EC 4.2.3.5
   5-O--1-Carboxyvinyl-3-phosphoshikimate => Phosphate + H+ + Chorismate  (cytosol)

12. Chorismate pyruvate-lyase (amino-accepting), EC 4.1.3.27
   NH3 + Chorismate => H2O + Pyruvate + H+ + Anthranilate  (cytosol)

13. N-(5-Phospho-D-ribosyl)anthranilate:pyrophosphate, EC 2.4.2.18
   Anthranilate + PRPP => PPi + N-5-phosphoribosyl-anthranilate  (cytosol)

14. Chorismate pyruvate-lyase (amino-accepting), EC 4.1.3.27
   L-Glutamine + Chorismate => Pyruvate + L-Glutamate + H+ + Anthranilate  (cytosol)

15. Chorismate pyruvatemutase, EC 5.4.99.5
   Chorismate => Prephenate  (cytosol)

16. Prephenate hydro-lyase (decarboxylating), EC 4.2.1.51, 4.2.1.91
   H+ + Prephenate => H2O + CO2 + Phenylpyruvate  (cytosol)

17. Prephenate:NAD+ oxidoreductase(decarboxylating), EC 1.3.1.12, 1.3.1.43, 1.3.1.52
   NAD + Prephenate => NADH + CO2 + p-hydroxyphenylpyruvate  (cytosol)

18. 1-(2-Carboxyphenylamino)-1-deoxy-D-ribulose-5-phosphate, EC 4.1.1.48
   H+ + 1-(2-carboxyphenylamino)-1-deoxyribulose 5-phosphate => H2O + CO2 + Indoleglycerol phosphate  (cytosol)